Ubiquinone and other terpenoid-quinone biosynthesis in Serratia odorifera
Subsystem of 618.3 (emmamglass/ProbioticsAndWomensHealth), a genome-scale metabolic model of Serratia odorifera. It holds 31 reactions and 42 genes.
The model file names no subsystems; reactions are grouped by the subsystem or pathway that their identifiers have in BiGG, VMH, KEGG or MetaCyc, so a group may be only a fragment of its pathway.
The model names genes by KEGG entries, such as sof:NCTC11214_02225. These are probably homologs, not this organism's own genes.

- 2-Oxoglutarate + L-Tyrosine ⇌ p-hydroxyphenylpyruvate + L-Glutamate in the cytosol. Tyrosine Transaminase (EC 2.6.1.1, 2.6.1.5, 2.6.1.57), encoded by sof:NCTC11214_02225 or sof:NCTC11214_05298 or sers:SERRSCBI_08240 or pmut:DPM13_18890.
- Chorismate → 4-Hydroxybenzoate + Pyruvate in the cytosol. chorismate pyruvate-lyase (4-hydroxybenzoate-forming) (EC 4.1.3.40), encoded by sof:NCTC11214_02143.
- 4-Hydroxybenzoate + Farnesylfarnesylgeraniol → 3-Octaprenyl-4-hydroxybenzoate + PPi + H+ in the cytosol. All-Trans-Octaprenyl-Diphosphate:4-Hydroxybenzoate 3-Octaprenyltransferase (EC 2.5.1.-, 2.5.1.39), encoded by sfw:WN53_05455.
- Polyprenyl diphosphate + 4-Hydroxybenzoate ⇌ PPi + H+ + 4-Hydroxy-3-polyprenylbenzoate in the cytosol. Polyisopentenylpyrolinate:4-hydroxybenzoate nonaprenyltransferase (EC 2.5.1.-, 2.5.1.39), encoded by sfw:WN53_05455.
- 2-Polyprenylphenol + CO2 ⇌ 4-Hydroxy-3-polyprenylbenzoate + H+ in the cytosol. 4-hydroxy-3-polyprenylbenzoate carboxy-lyase (EC 4.1.1.-), encoded by sof:NCTC11214_02054 or sof:NCTC11214_03344.
- 4-Hydroxybenzoyl-CoA + H2O → CoA + H+ + 4-Hydroxybenzoate in the cytosol. 4-Hydroxybenzoyl-CoA hydrolase (EC 3.1.2.23), encoded by plul:FOB45_11050 or hja:BST95_18820.
- delta-Tocopherol + S-Adenosyl-L-methionine → beta-Tocopherol + S-Adenosyl-homocysteine + H+ in the cytosol. RXN-2562 (EC 2.1.1.95), encoded by moc:BB934_00915.
- 2-Octaprenyl-3-methyl-5-hydroxy-6-methoxy-1,4-benzoquinone + S-Adenosyl-L-methionine ⇌ Ubiquinone-8 + S-Adenosyl-homocysteine + 3 H+ in the cytosol. R05614 (EC 2.1.1.64), encoded by sphm:G432_17560 or opr:Ocepr_0155 or sphc:CVN68_11335 or sof:NCTC11214_03417 or dcb:C3Y92_02470.
- 2-Octaprenyl-6-hydroxyphenol + S-Adenosyl-L-methionine ⇌ 2-Octaprenyl-6-methoxyphenol + S-Adenosyl-homocysteine + H+ in the cytosol. S-Adenosyl-L-Methionine:3-(All-Trans-Octaprenyl)Benzene-1,2-Diol 2-O-Methyltransferase (EC 2.1.1.222), encoded by sphm:G432_17560 or opr:Ocepr_0155 or sphc:CVN68_11335 or sof:NCTC11214_03417 or dcb:C3Y92_02470.
- 3-Polyprenylcatechol + S-Adenosyl-L-methionine ⇌ 2-Polyprenyl-6-methoxyphenol + S-Adenosyl-homocysteine + H+ in the cytosol. S-Adenosyl-L-Methionine:3-Polyprenylcatechol 1-O-Methyltransferase; (EC 2.1.1.-, 2.1.1.222), encoded by sphm:G432_17560 or opr:Ocepr_0155 or sphc:CVN68_11335 or sof:NCTC11214_03417 or dcb:C3Y92_02470.
- 2-Polyprenyl-3-methyl-5-hydroxy-6-methoxy-1,4-benzoquinone + S-Adenosyl-L-methionine ⇌ S-Adenosyl-homocysteine + Q in the cytosol. R08781 (EC 2.1.1.114, 2.1.1.64), encoded by sphm:G432_17560 or opr:Ocepr_0155 or sphc:CVN68_11335 or sof:NCTC11214_03417 or dcb:C3Y92_02470.
- S-Adenosyl-L-methionine + 2-Polyprenyl-6-methoxy-1,4-benzoquinone ⇌ 2-Polyprenyl-3-methyl-6-methoxy-1,4-benzoquinone + S-Adenosyl-homocysteine + H+ in the cytosol. R08774 (EC 2.1.1.201), encoded by arg:QT11_C0001G0538 or sof:NCTC11214_02045.
- 2dmmq7 + S-Adenosyl-L-methionine ⇌ S-Adenosyl-homocysteine + H+ + mql7 in the cytosol. S-Adenosyl-L-Methione:Demethylmenaquinone Methyltransferase (EC 2.1.1.163), encoded by arg:QT11_C0001G0538 or sof:NCTC11214_02045.
- Demethylmenaquinol + S-Adenosyl-L-methionine ⇌ S-Adenosyl-homocysteine + H+ + Menaquinol in the cytosol. S-adenosyl-L-methione:demethylmenaquinol methyltransferase (EC 2.1.1.163), encoded by arg:QT11_C0001G0538 or sof:NCTC11214_02045.
- NADH + H+ + mql7 ⇌ NAD + Menaquinol in the cytosol. Nadh:Menaquinone Oxidoreductase (EC 1.6.5.2), encoded by dgi:Desgi_2643 or mfi:DSM1535_0962 or cvi:CV_0290 or esj:SJ05684_b55300 or sof:NCTC11214_05455 or sof:NCTC11214_05010 or dat:HRM2_16600 or buq:AC233_21110.
- NADPH + O2 + 2-Polyprenyl-3-methyl-6-methoxy-1,4-benzoquinone ⇌ 2-Polyprenyl-3-methyl-5-hydroxy-6-methoxy-1,4-benzoquinone + H2O + NADP in the cytosol. R08775 (EC 1.14.13.-), encoded by srz:AXX16_3963.
- O2 + 2-Polyprenyl-6-methoxyphenol ⇌ 2-Polyprenyl-6-methoxy-1,4-benzoquinone + H2O in the cytosol. R08773 (EC 1.14.13.-), encoded by sof:NCTC11214_02703.
- gamma-Tocopherol + S-Adenosyl-L-methionine → Vitamin E + S-Adenosyl-homocysteine + H+ in the cytosol. S-adenosyl-L-methionine:gamma-tocopherol 5-O-methyltransferase (EC 2.1.1.95), encoded by moc:BB934_00915.
- 2-Octaprenyl-6-methoxy-1,4-benzoquinone + S-Adenosyl-L-methionine → 2-Octaprenyl-3-methyl-6-methoxy-1,4-benzoquinone + S-Adenosyl-homocysteine + H+ in the cytosol. rxn03397_c (EC 2.1.1.201), encoded by arg:QT11_C0001G0538 or sof:NCTC11214_02045.
- NADPH + O2 + 3 H+ + 2-Octaprenyl-3-methyl-6-methoxy-1,4-benzoquinone → 2-Octaprenyl-3-methyl-5-hydroxy-6-methoxy-1,4-benzoquinone + H2O + NADP in the cytosol. 2-Octaprenyl-3-Methyl-6-Methoxy-1,4-Benzoquinone ,Nadph2:Oxygen Oxidoreductase (EC 1.14.13.-), encoded by srz:AXX16_3963.
- 2-Octaprenylphenol + NADPH + O2 + H+ → 2-Octaprenyl-6-hydroxyphenol + H2O + NADP in the cytosol. rxn03394 (EC 1.14.13.-), encoded by smaf:D781_3654.
- NADPH + O2 + H+ + 2-Polyprenylphenol ⇌ H2O + NADP + 3-Polyprenylcatechol in the cytosol. 2-polyprenylphenol,NADPH:oxygen oxidoreductase (6-hydroxylating), encoded by smaf:D781_3654.
- Chorismate ⇌ Isochorismate in the cytosol. Menf (EC 5.4.4.2, 5.4.99.6), encoded by sof:NCTC11214_03402 or sof:NCTC11214_03247.
- Isochorismate + 2-Oxoglutarate + H+ → 2-Succinyl-5-enolpyruvyl-6-hydroxy-3-cyclohexene-1-carboxylate + CO2 in the cytosol. Sephchc Synthase (EC 2.2.1.9), encoded by tmr:Tmar_1623 or sof:NCTC11214_03403.
- 2-Succinyl-5-enolpyruvyl-6-hydroxy-3-cyclohexene-1-carboxylate → Pyruvate + SHCHC in the cytosol. 5-Enolpyruvoyl-6-Hydroxy-2-Succinylcyclohex-3-Ene-1-Carboxylate Pyruvate-Lyase [(1R,6R)-6-Hydroxy-2-Succinylcyclohexa-2,4-Diene-1-Carboxylate-Forming] (EC 4.2.99.20), encoded by sof:NCTC11214_03404.
- SHCHC → Succinylbenzoate + H2O in the cytosol. (1R,6R)-6-hydroxy-2-succinylcyclohexa-2,4-diene-1-carboxylate hydrolyase (2-succinylbenzoate-forming) (EC 4.2.1.113), encoded by anm:GFC28_1509 or sof:NCTC11214_03406.
- Succinylbenzoate + ATP + CoA → Succinylbenzoyl-CoA + PPi + AMP + H+ in the cytosol. O-Succinylbenzoate:CoA ligase (AMP-forming) (EC 6.2.1.26), encoded by sof:NCTC11214_03407.
- H+ + Succinylbenzoyl-CoA ⇌ H2O + 1,4-Dihydroxy-2-naphthoyl-CoA in the cytosol. Naphthoate Synthase (EC 4.1.3.36), encoded by sof:NCTC11214_03405.
- 1,4-Dihydroxy-2-naphthoyl-CoA + H2O → 1-4-Dihydroxy-2-naphthoate + CoA + H+ in the cytosol. 1,4-dihydroxy-2-naphthoyl-CoA hydrolase (EC 3.1.2.28), encoded by mmar:MODMU_3390 or sof:NCTC11214_04653 or nah:F5544_35090.
- Phytyl diphosphate + 1-4-Dihydroxy-2-naphthoate → Demethylphylloquinone + CO2 + PPi + 2 H+ in the cytosol. rxn04673 (EC 2.5.1.-), encoded by sof:NCTC11214_01533.
- Demethylphylloquinone + S-Adenosyl-L-methionine → Vitamin K1 + S-Adenosyl-homocysteine + H+ in the cytosol. rxn04674 (EC 2.1.1.163), encoded by arg:QT11_C0001G0538 or sof:NCTC11214_02045.